Murein Biosynthesis in an organism or community that the file does not name
Subsystem of target_model_Cluster30_nrps (kaist-sbml/gem), a genome-scale metabolic model of an organism or community that the file does not name. It holds 10 reactions and 9 genes.

- two linked disacharide pentapeptide and tripeptide murein units (uncrosslinked, middle of chain) + H2O -> D-Alanine + two linked disacharide tetrapeptide and tripeptide murein units (uncrosslinked, middle of chain) in the cytoplasm. murein D,D-carboxypeptidase (murein5p3p), encoded by SAP1_RS24155 or SAP1_RS17715 or SAP1_RS30560.
- 2 Undecaprenyl-diphospho-N-acetylmuramoyl-(N-acetylglucosamine)-L-ala-D-glu-meso-2,6-diaminopimeloyl-D-ala-D-ala -> two linked disacharide pentapeptide murein units (uncrosslinked, middle of chain) + 2 H+ + 2 Undecaprenyl diphosphate in the cytoplasm. murein polymerizing transglycosylase, encoded by SAP1_RS22510 or SAP1_RS32935 or SAP1_RS15400 or SAP1_RS20975 or SAP1_RS22310.
- two linked disacharide pentapeptide murein units (uncrosslinked, middle of chain) -> two disacharide linked murein units, pentapeptide crosslinked tetrapeptide (A2pm->D-ala) (middle of chain) + D-Alanine in the cytoplasm. murein crosslinking transpeptidase 1A:(A2pm->D-ala), encoded by SAP1_RS22510 or SAP1_RS32935 or SAP1_RS15400 or SAP1_RS28240.
- two disacharide linked murein units, pentapeptide crosslinked tetrapeptide (A2pm->D-ala) (middle of chain) + H2O -> D-Alanine + two disacharide linked murein units, tetrapeptide corsslinked tetrapeptide (A2pm->D-ala) (middle of chain) in the cytoplasm. murein D,D-carboxypeptidase (murein5px4p), encoded by SAP1_RS24155 or SAP1_RS17715 or SAP1_RS30560.
- two linked disacharide pentapeptide murein units (uncrosslinked, middle of chain) -> two disacharide linked murein units, pentapeptide corsslinked tripeptide (A2pm->A2pm) (middle of chain) + D-Alanyl-D-alanine in the cytoplasm. murein crosslinking transpeptidase 1B:(A2pm->A2pm), encoded by SAP1_RS22510 or SAP1_RS32935 or SAP1_RS15400.
- H2O + two linked disacharide pentapeptide murein units (uncrosslinked, middle of chain) -> two linked disacharide pentapeptide and tetrapeptide murein units (uncrosslinked, middle of chain) + D-Alanine in the cytoplasm. murein D,D-carboxypeptidase (murein5p5p), encoded by SAP1_RS24155 or SAP1_RS17715 or SAP1_RS30560.
- H2O + two linked disacharide pentapeptide and tetrapeptide murein units (uncrosslinked, middle of chain) -> D-Alanine + two linked disacharide tetrapeptide murein units (uncrosslinked, middle of chain) in the cytoplasm. murein D,D-carboxypeptidase (murein5p4p), encoded by SAP1_RS24155 or SAP1_RS17715 or SAP1_RS30560.
- two linked disacharide pentapeptide murein units (uncrosslinked, middle of chain) + Undecaprenyl-diphospho-N-acetylmuramoyl-(N-acetylglucosamine)-L-ala-D-glu-meso-2,6-diaminopimeloyl-D-ala-D-ala -> Undecaprenyl diphosphate + H+ + three linked disacharide pentapeptide murein units (uncrosslinked, middle of chain) in the cytoplasm. murein polymerizing transglycosylase 2 (three linked units), encoded by SAP1_RS22510 or SAP1_RS32935 or SAP1_RS15400 or SAP1_RS20975 or SAP1_RS22310.
- three linked disacharide pentapeptide murein units (uncrosslinked, middle of chain) -> three disacharide linked murein units (pentapeptide crosslinked tetrapeptide (A2pm->D-ala) tetrapeptide corsslinked tetrapeptide (A2pm->D-ala)) (middle of chain) + 2 D-Alanine in the cytoplasm. murein crosslinking transpeptidase 1A:(A2pm->D-ala), encoded by SAP1_RS22510 or SAP1_RS32935 or SAP1_RS15400 or SAP1_RS28240.
- three disacharide linked murein units (pentapeptide crosslinked tetrapeptide (A2pm->D-ala) tetrapeptide corsslinked tetrapeptide (A2pm->D-ala)) (middle of chain) + H2O -> D-Alanine + three disacharide linked murein units (tetrapeptide crosslinked tetrapeptide (A2pm->D-ala) & tetrapeptide corsslinked tetrapeptide (A2pm->D-ala)) (middle of chain) in the cytoplasm. murein D,D-carboxypeptidase (murein5px4px4p), encoded by SAP1_RS24155 or SAP1_RS17715 or SAP1_RS30560.